Fatty Acid Metabolism in an organism or community that the file does not name
Subsystem of SRR9275332.asm1 (Gibbons-Lab/2021_microbiome_course_data), a genome-scale metabolic model of an organism or community that the file does not name. It holds 65 reactions and 12 genes.
The model file names no subsystems; reactions are grouped by the subsystem or pathway that their identifiers have in BiGG, VMH, KEGG or MetaCyc, so a group may be only a fragment of its pathway.

1. 3 hydroxyacyl CoA dehydratase  3 hydroxyheptanoyl CoA (ECOAH14)
   H2O + Hep 2 enoyl CoA <=> 3 Hydroxyheptanoyl CoA  (cytosol)
   Genes: k141_24_70

2. 3 hydroxyacyl CoA dehydrogenase   3 oxoheptaryl CoA (HACD10i)
   3 Hydroxyheptanoyl CoA + Nicotinamide adenine dinucleotide => 3 oxoheptanoyl CoA + H+ + Nicotinamide adenine dinucleotide - reduced  (cytosol)
   Genes: k141_24_70

3. 3 hydroxyacyl CoA dehydratase  3 hydroxynonanoyl CoA (ECOAH15)
   H2O + Nona 2 enoyl CoA <=> 3 Hydroxynonanoyl CoA  (cytosol)
   Genes: k141_24_70

4. 3 hydroxyacyl CoA dehydrogenase  3 oxononaryl CoA (HACD11i)
   3 Hydroxynonanoyl CoA + Nicotinamide adenine dinucleotide => 3 Oxononanoyl CoA + H+ + Nicotinamide adenine dinucleotide - reduced  (cytosol)
   Genes: k141_24_70

5. 3 hydroxyacyl CoA dehydratase  3 hydroxyphenyldecanoyl CoA (ECOAH16)
   H2O + Phenyl deca 2 enoyl CoA <=> 3 Hydroxyphenyldecanoyl CoA  (cytosol)
   Genes: k141_24_70

6. 3 hydroxyacyl CoA dehydrogenase  3 oxophenydecanoyl CoA (HACD12i)
   3 Hydroxyphenyldecanoyl CoA + Nicotinamide adenine dinucleotide => 3 Oxophenyldecanoyl CoA + H+ + Nicotinamide adenine dinucleotide - reduced  (cytosol)
   Genes: k141_24_70

7. 3 hydroxyacyl CoA dehydratase  3 hydroxyphenylnonanoyl CoA (ECOAH17)
   H2O + Phenyl nona 2 enoyl CoA <=> 3 Hydroxyphenylnonanoyl CoA  (cytosol)
   Genes: k141_24_70

8. 3 hydroxyacyl CoA dehydrogenase  3 oxophenynonanoyl CoA (HACD13i)
   3 Hydroxyphenylnonanoyl CoA + Nicotinamide adenine dinucleotide => 3 Oxophenylnonanoyl CoA + H+ + Nicotinamide adenine dinucleotide - reduced  (cytosol)
   Genes: k141_24_70

9. 3 hydroxyacyl CoA dehydratase  3 hydroxyphenyloctanoyl CoA (ECOAH18)
   H2O + Phenyl octa 2 enoyl CoA <=> 3 Hydroxyphenyloctanoyl CoA  (cytosol)
   Genes: k141_24_70

10. 3 hydroxyacyl CoA dehydrogenase  3 oxophenyoctanoyl CoA (HACD14i)
   3 Hydroxyphenyloctanoyl CoA + Nicotinamide adenine dinucleotide => 3 Oxophenyloctanoyl CoA + H+ + Nicotinamide adenine dinucleotide - reduced  (cytosol)
   Genes: k141_24_70

11. 3 hydroxyacyl CoA dehydratase  3 hydroxyphenylheptanoyl CoA (ECOAH19)
   H2O + Phenyl hepta 2 enoyl CoA <=> 3 Hydroxyphenylheptanoyl CoA  (cytosol)
   Genes: k141_24_70

12. 3 hydroxyacyl CoA dehydrogenase  3 oxophenyheptanoyl CoA (HACD15i)
   3 Hydroxyphenylheptanoyl CoA + Nicotinamide adenine dinucleotide => 3 Oxophenylheptanoyl CoA + H+ + Nicotinamide adenine dinucleotide - reduced  (cytosol)
   Genes: k141_24_70

13. 3 hydroxyacyl CoA dehydratase  3 hydroxyphenylhexanoyl CoA (ECOAH20)
   H2O + Phenyl hexa 2 enoyl CoA <=> 3 Hydroxyphenylhexanoyl CoA  (cytosol)
   Genes: k141_24_70

14. 3 hydroxyacyl CoA dehydrogenase  3 oxophenyhexanoyl CoA (HACD16i)
   3 Hydroxyphenylhexanoyl CoA + Nicotinamide adenine dinucleotide => 3 Oxophenylhexanoyl CoA + H+ + Nicotinamide adenine dinucleotide - reduced  (cytosol)
   Genes: k141_24_70

15. 3 hydroxyacyl CoA dehydratase  3 hydroxyphenylpentanoyl CoA (ECOAH21)
   H2O + Phenyl pent 2 enoyl CoA <=> 3 Hydroxyphenylpentanoyl CoA  (cytosol)
   Genes: k141_24_70

16. 3 hydroxyacyl CoA dehydrogenase  3 oxophenypentanoyl CoA (HACD17i)
   3 Hydroxyphenylpentanoyl CoA + Nicotinamide adenine dinucleotide => 3 Oxophenylpentanoyl CoA + H+ + Nicotinamide adenine dinucleotide - reduced  (cytosol)
   Genes: k141_24_70

17. 3 hydroxyacyl CoA dehydratase  3 hydroxyphenylbutyryl CoA (ECOAH22)
   H2O + 4 Phenyl but 2 enoyl CoA <=> 3 Hydroxyphenylbutanoyl CoA  (cytosol)
   Genes: k141_24_70

18. 3 hydroxyacyl CoA dehydrogenase  3 oxophenybutyryl CoA (HACD18i)
   3 Hydroxyphenylbutanoyl CoA + Nicotinamide adenine dinucleotide => 3 Oxophenylbutanoyl CoA + H+ + Nicotinamide adenine dinucleotide - reduced  (cytosol)
   Genes: k141_24_70

19. 3 hydroxyacyl CoA dehydratase  3 hydroxy 6 acetylthiohexanoyl CoA (ECOAH23)
   6 acetylthiohex 2 enoyl CoA + H2O <=> 3 Hydroxy 6 acetylthiohexanoyl CoA  (cytosol)
   Genes: k141_24_70

20. 3 hydroxyacyl CoA dehydrogenase  3 oxo 6acetylthiohexanoyl CoA (HACD19i)
   3 Hydroxy 6 acetylthiohexanoyl CoA + Nicotinamide adenine dinucleotide => 3 Oxo 6 acetylthiohexanoyl CoA + H+ + Nicotinamide adenine dinucleotide - reduced  (cytosol)
   Genes: k141_24_70

21. 3 hydroxyacyl CoA dehydratase  3 hydroxy  7Z  tetradecenyl CoA (ECOAH27)
   S 3 hydroxy 7Z tetradecenyl CoA <=> H2O + Trans cis tetradeca 2 7 dienoyl CoA  (cytosol)
   Genes: k141_24_70

22. Acyl CoA dehydrogenase  cis tetradec 7 enoyl CoA (ACOAD24f)
   Flavin adenine dinucleotide oxidized + Tetradecenoyl-CoA (n-C14:1CoA) <=> Flavin adenine dinucleotide reduced + Trans cis tetradeca 2 7 dienoyl CoA  (cytosol)

23. 3 hydroxyacyl CoA dehydratase  3 hydroxy  5Z  dodedecenyl CoA (ECOAH28)
   S 3 hydroxy 5Z dodedecenyl CoA <=> Trans cis dodedeca 2 5 dienoyl CoA + H2O  (cytosol)
   Genes: k141_24_70

24. Acyl CoA dehydrogenase  cis dodedec 5 enoyl CoA  C121d5 (ACOAD25f)
   Cis dodedec 5 enoyl CoA + Flavin adenine dinucleotide oxidized + H+ <=> Trans cis dodedeca 2 5 dienoyl CoA + Flavin adenine dinucleotide reduced  (cytosol)

25. 3 hydroxyacyl CoA dehydratase  3 hydroxy  5Z  tetradecenyl CoA (ECOAH31)
   3-hydroxy-(5Z)-dodecenoyl-CoA <=> H2O + Trans cis tetradeca 2 5 dienoyl CoA  (cytosol)
   Genes: k141_24_70

26. 3 hydroxyacyl CoA dehydratase  3 hydroxy  5Z 8Z  tetradec dienyl CoA (ECOAH36)
   S 3 hydroxy 5Z 8Z tetradecedienyl CoA <=> H2O + Trans cis cis tetradec 2 5 8 trienoyl CoA  (cytosol)
   Genes: k141_24_70

27. 3 hydroxyacyl CoA dehydratase  3 hydroxy  6Z  dodedecenyl CoA (ECOAH37)
   S 3 hydroxy 6Z dodedecenyl CoA <=> Trans cis dodedec 2 6 dienoyl CoA + H2O  (cytosol)
   Genes: k141_24_70

28. 3 hydroxyacyl CoA dehydratase  3 hydroxy  4Z  decenyl CoA (ECOAH38)
   3 Hydroxy 4Z decenoyl CoA <=> 2 trans 4 cis decadienoyl CoA + H2O  (cytosol)
   Genes: k141_24_70

29. 2 4 dienoyl CoA reductase (24DECOAR)
   2 trans 4 cis decadienoyl CoA + H+ + Nicotinamide adenine dinucleotide phosphate - reduced => Trans-Dec-2-enoyl-CoA + Nicotinamide adenine dinucleotide phosphate  (cytosol)
   Genes: k141_8_12

30. Acyl CoA dehydrogenase  4 cis decenoyl CoA (ACOAD34f)
   4 cis decenoyl CoA + Flavin adenine dinucleotide oxidized + 2 H+ <=> 2 trans 4 cis decadienoyl CoA + Flavin adenine dinucleotide reduced  (cytosol)

31. Linoleoyl-CoA hydrolase (18:2(9Z,12Z)) (FACOAE1829Z12Z), EC 3.1.2.2
   H2O + Linoleic coenzyme A => Coenzyme A + H+ + Linoleic acid (all cis C18:2) n-6  (cytosol)
   Genes: k141_46_45

32. Fatty acid  CoA ligase  tetradecenoate (FACOAL141), EC 6.2.1.3
   ATP + Coenzyme A + Tetradecenoate (n-C14:1) => AMP + Diphosphate + Tetradecenoyl-CoA (n-C14:1CoA)  (cytosol)
   Genes: k141_24_189 or k141_31_113 or k141_46_229 or k141_4_50 or k141_55_77

33. 3 hydroxyacyl CoA dehydrogenase  3 oxo  7Z  tetradecenyl CoA (HACD22i)
   S 3 hydroxy 7Z tetradecenyl CoA + Nicotinamide adenine dinucleotide => 3 oxo 7Z tetradecenyl CoA + H+ + Nicotinamide adenine dinucleotide - reduced  (cytosol)
   Genes: k141_24_70

34. Acetyl CoA C acyltransferase  cis dodedec 5 enoyl CoA  C121d5 (KAT22)
   3 oxo 7Z tetradecenyl CoA + Coenzyme A => Acetyl-CoA + Cis dodedec 5 enoyl CoA  (cytosol)

35. Fatty acid synthase  n C80   lumped reaction (FAS80_L), EC 2.3.1.85
   Acetyl-CoA + 8 H+ + 3 Malonyl CoA + 6 Nicotinamide adenine dinucleotide phosphate - reduced => 3 CO2 + 4 Coenzyme A + 2 H2O + 6 Nicotinamide adenine dinucleotide phosphate + Octanoate (n-C8:0)  (cytosol)
   Genes: k141_52_6 or (k141_46_129 and k141_52_6)

36. Fatty acid synthase  n C100 (FAS100), EC 2.3.1.85
   3 H+ + Malonyl CoA + 2 Nicotinamide adenine dinucleotide phosphate - reduced + Octanoate (n-C8:0) => CO2 + Coenzyme A + Decanoate (n-C10:0) + H2O + 2 Nicotinamide adenine dinucleotide phosphate  (cytosol)
   Genes: k141_52_6 or (k141_46_129 and k141_52_6)

37. Fatty acid synthase  n C120 (FAS120), EC 2.3.1.85
   Decanoate (n-C10:0) + 3 H+ + Malonyl CoA + 2 Nicotinamide adenine dinucleotide phosphate - reduced => CO2 + Coenzyme A + Dodecanoate (n-C12:0) + H2O + 2 Nicotinamide adenine dinucleotide phosphate  (cytosol)
   Genes: k141_52_6 or (k141_46_129 and k141_52_6)

38. Fatty acid synthase  n C140 (FAS140), EC 2.3.1.85
   Dodecanoate (n-C12:0) + 3 H+ + Malonyl CoA + 2 Nicotinamide adenine dinucleotide phosphate - reduced => CO2 + Coenzyme A + H2O + 2 Nicotinamide adenine dinucleotide phosphate + Tetradecanoate (n-C14:0)  (cytosol)
   Genes: k141_52_6 or (k141_46_129 and k141_52_6)

39. Fatty acid oxidation (tetradecanoate) (FAO1)
   ATP + 7 Coenzyme A + 6 Flavin adenine dinucleotide oxidized + 6 H2O + 6 Nicotinamide adenine dinucleotide + Tetradecanoate (n-C14:0) => 7 Acetyl-CoA + AMP + 6 Flavin adenine dinucleotide reduced + 6 H+ + 6 Nicotinamide adenine dinucleotide - reduced + Diphosphate  (cytosol)
   Genes: k141_24_70

40. Fatty acid synthase  n C160 (FAS160), EC 2.3.1.85
   3 H+ + Malonyl CoA + 2 Nicotinamide adenine dinucleotide phosphate - reduced + Tetradecanoate (n-C14:0) => CO2 + Coenzyme A + H2O + Hexadecanoate (n-C16:0) + 2 Nicotinamide adenine dinucleotide phosphate  (cytosol)
   Genes: k141_52_6 or (k141_46_129 and k141_52_6)

41. Fatty acid oxidation (n-C16:0) (FAO2)
   ATP + 8 Coenzyme A + 7 Flavin adenine dinucleotide oxidized + 7 H2O + Hexadecanoate (n-C16:0) + 7 Nicotinamide adenine dinucleotide => 8 Acetyl-CoA + AMP + 7 Flavin adenine dinucleotide reduced + 7 H+ + 7 Nicotinamide adenine dinucleotide - reduced + Diphosphate  (cytosol)
   Genes: k141_24_70

42. Fatty acid synthase  n C180 (FAS180), EC 2.3.1.85
   3 H+ + Hexadecanoate (n-C16:0) + Malonyl CoA + 2 Nicotinamide adenine dinucleotide phosphate - reduced => CO2 + Coenzyme A + H2O + 2 Nicotinamide adenine dinucleotide phosphate + Octadecanoate (n-C18:0)  (cytosol)
   Genes: k141_52_6 or (k141_46_129 and k141_52_6)

43. Fatty acid oxidation (octadecanoate) (FAO3)
   ATP + 9 Coenzyme A + 8 Flavin adenine dinucleotide oxidized + 8 H2O + 8 Nicotinamide adenine dinucleotide + Octadecanoate (n-C18:0) => 9 Acetyl-CoA + AMP + 8 Flavin adenine dinucleotide reduced + 8 H+ + 8 Nicotinamide adenine dinucleotide - reduced + Diphosphate  (cytosol)
   Genes: k141_24_70

44. Fatty acid synthase  n C181 (FAS181)
   4 H+ + Hexadecanoate (n-C16:0) + Malonyl CoA + 3 Nicotinamide adenine dinucleotide phosphate - reduced + O2 => CO2 + Coenzyme A + 3 H2O + 3 Nicotinamide adenine dinucleotide phosphate + Octadecenoate (n-C18:1)  (cytosol)
   Genes: k141_46_129 and k141_52_6

45. FAO10
   ATP + 9 Coenzyme A + 7 Flavin adenine dinucleotide oxidized + 8 H2O + 8 Nicotinamide adenine dinucleotide + Octadecenoate (n-C18:1) => 9 Acetyl-CoA + AMP + 7 Flavin adenine dinucleotide reduced + 8 H+ + 8 Nicotinamide adenine dinucleotide - reduced + Diphosphate  (cytosol)
   Genes: k141_24_70

46. Fatty acid synthase  n C161 (FAS161)
   4 H+ + Malonyl CoA + 3 Nicotinamide adenine dinucleotide phosphate - reduced + O2 + Tetradecanoate (n-C14:0) => CO2 + Coenzyme A + 3 H2O + Hexadecenoate (n-C16:1) + 3 Nicotinamide adenine dinucleotide phosphate  (cytosol)
   Genes: k141_46_129 and k141_52_6

47. FAO11
   ATP + 8 Coenzyme A + 6 Flavin adenine dinucleotide oxidized + 7 H2O + Hexadecenoate (n-C16:1) + 7 Nicotinamide adenine dinucleotide => 8 Acetyl-CoA + AMP + 6 Flavin adenine dinucleotide reduced + 7 H+ + 7 Nicotinamide adenine dinucleotide - reduced + Diphosphate  (cytosol)
   Genes: k141_24_70

48. Long-Chain-Fatty-Acid Coenzyme A Ligase (HMR_0188)
   ATP + Coenzyme A + Dodecanoate (n-C12:0) => AMP + Dodecanoyl-CoA (n-C12:0CoA) + Diphosphate  (cytosol)
   Genes: k141_24_189 or k141_31_113 or k141_46_229 or k141_4_50 or k141_55_77

49. 3 hydroxyacyl CoA dehydrogenase  3 oxo  5Z  dodedecenyl CoA (HACD23i)
   S 3 hydroxy 5Z dodedecenyl CoA + Nicotinamide adenine dinucleotide => 3 oxo 5Z dodedecenyl CoA + H+ + Nicotinamide adenine dinucleotide - reduced  (cytosol)
   Genes: k141_24_70

50. Acetyl CoA C acyltransferase  cis dec 3 enoyl CoA  C101d3 (KAT23)
   3 oxo 5Z dodedecenyl CoA + Coenzyme A => Acetyl-CoA + 1-decanoyl-CoA  (cytosol)

51. Decenyl coa cis trans isomerization  cis dec 3 enoyl CoA (23CTI1)
   1-decanoyl-CoA => Trans-Dec-2-enoyl-CoA + H+  (cytosol)
   Genes: k141_24_70

52. 3 hydroxyacyl CoA dehydrogenase  3 oxo  5Z  tetradecenyl CoA (HACD26i)
   3-hydroxy-(5Z)-dodecenoyl-CoA + Nicotinamide adenine dinucleotide => 3 oxo 5Z tetradecenyl CoA + H+ + Nicotinamide adenine dinucleotide - reduced  (cytosol)
   Genes: k141_24_70

53. 3 hydroxyacyl CoA dehydrogenase  3 oxo  5Z 8Z  tetradec dienyl CoA (HACD31i)
   S 3 hydroxy 5Z 8Z tetradecedienyl CoA + Nicotinamide adenine dinucleotide => 3 oxo 5Z 8Z tetradec dienyl CoA + H+ + Nicotinamide adenine dinucleotide - reduced  (cytosol)
   Genes: k141_24_70

54. Acetyl CoA C acyltransferase  cis cis dodedec 3 6 dienoyl CoA (KAT31)
   3 oxo 5Z 8Z tetradec dienyl CoA + Coenzyme A => Acetyl-CoA + Cis cis dodedec 3 6 dienoyl CoA  (cytosol)

55. Cis trans isomerization  cis trans isomerization  3Z 6Z dodec dienoyl CoA (23CTI3)
   Cis cis dodedec 3 6 dienoyl CoA => Trans cis dodedec 2 6 dienoyl CoA  (cytosol)
   Genes: k141_24_70

56. 3 hydroxyacyl CoA dehydrogenase  3 oxo  6Z  dodedecenyl CoA (HACD32i)
   S 3 hydroxy 6Z dodedecenyl CoA + Nicotinamide adenine dinucleotide => 3 oxo 6Z dodedecenyl CoA + H+ + Nicotinamide adenine dinucleotide - reduced  (cytosol)
   Genes: k141_24_70

57. Acetyl CoA C acyltransferase  4 cis decenoyl CoA (KAT32)
   3 oxo 6Z dodedecenyl CoA + Coenzyme A => Acetyl-CoA + 4 cis decenoyl CoA  (cytosol)

58. 3 hydroxyacyl CoA dehydrogenase  3 oxo  4Z  decenyl CoA (HACD33i)
   3 Hydroxy 4Z decenoyl CoA + Nicotinamide adenine dinucleotide => 3 oxo 4Z decenoyl CoA + H+ + Nicotinamide adenine dinucleotide - reduced  (cytosol)
   Genes: k141_24_70

59. Palmitoyl Coenzyme A Hydrolase (HMR_0260)
   H2O + Vaccenyl coenzyme A => Coenzyme A + H+ + Vaccenic acid  (cytosol)
   Genes: k141_46_45

60. Malonyl-CoA Decarboxylase cytoplasmic (MCD), EC 4.1.1.9
   H+ + Malonyl CoA => Acetyl-CoA + CO2  (cytosol)
   Genes: k141_52_7 and k141_52_8

61. PLCD
   H2O + Phosphatidyl 1D myo inositol => 1,2-Diacyl-sn-glycerol (dihexadecanoyl, n-C16:0) + H+ + 1D-myo-Inositol 1-phosphate  (cytosol)

62. Fatty acid CoA thioesterase  pentanoate (FACOAE50)
   H2O + Pentanoyl-CoA => Coenzyme A + H+ + Pentanoate  (cytosol)
   Genes: k141_46_45

63. Fatty acid  CoA ligase  pentanoate (FACOAL50i)
   ATP + Coenzyme A + Pentanoate => AMP + Diphosphate + Pentanoyl-CoA  (cytosol)

64. Fatty acid CoA thioesterase  heptanoate (FACOAE70)
   H2O + Heptanoyl-COA => Coenzyme A + H+ + Heptanoate  (cytosol)
   Genes: k141_46_45

65. Acyl-CoA synthetase (7:0) (FACOAL_70_c)
   ATP + Coenzyme A + Heptanoate => AMP + Heptanoyl-COA + Diphosphate  (cytosol)
   Genes: k141_24_189 or k141_4_50